AGORA2 Staphylococcus aureus subsp aureus IS 105: Purine catabolism
Organism: Staphylococcus aureus subsp aureus IS 105
10 reactions and 9 genes.

reaction | equation | compartment | EC | gene rule | PMID
5AIZCDC: 5aizc decarboxylase | 5-amino-1-(5-phospho-D-ribosyl)imidazole-4-carboxylate + proton → 5-amino-1-(5-phospho-D-ribosyl)imidazole + Carbon dioxide | cytosol | 4.1.1.21 | (IS105_RS07560 and IS105_RS07555) or IS105_RS07555 or IS105_RS07560 | -
ADNUC: adenosine hydrolase | Adenosine + Water → Adenine + D-ribose | cytosol | 3.2.2.8 | IS105_RS11235 | -
PUNP2: Purine-Nucleoside Phosphorylase (Deoxyadenosine) | 2-deoxyadenosine + hydrogenphosphate ⇌ 2-Deoxy-D-ribose 1-phosphate + Adenine | cytosol | 2.4.2.1 | IS105_RS10690 or IS105_RS06525 | -
PUNP4: Purine-Nucleoside Phosphorylase (Deoxyguanosine) | Deoxyguanosine + hydrogenphosphate ⇌ 2-Deoxy-D-ribose 1-phosphate + Guanine | cytosol | 2.4.2.1, 2.4.2.4 | IS105_RS10690 or IS105_RS06525 | -
PUNP6: Purine-Nucleoside Phosphorylase (Deoxyinosine) | Deoxyinosine + hydrogenphosphate ⇌ 2-Deoxy-D-ribose 1-phosphate + Hypoxanthine | cytosol | 2.4.2.1, 2.4.2.4 | IS105_RS06525 or IS105_RS10690 | -
PUNP5: Purine-Nucleoside Phosphorylase (Inosine) | Inosine + hydrogenphosphate ⇌ Hypoxanthine + alpha-D-Ribose 1-phosphate | cytosol | 2.4.2.1, 2.4.2.15 | IS105_RS10690 or IS105_RS06525 | -
PUNP3: Purine-Nucleoside Phosphorylase (Guanosine) | Guanosine + hydrogenphosphate ⇌ Guanine + alpha-D-Ribose 1-phosphate | cytosol | 2.4.2.1, 2.4.2.15 | IS105_RS10690 or IS105_RS06525 | -
NTD11: 5-Nucleotidase (IMP) | Water + IMP → Inosine + hydrogenphosphate | cytosol | 3.1.3.5, 3.1.3.99 | IS105_RS14905 | -
XPPT: xanthine phosphoribosyltransferase | 5-Phospho-alpha-D-ribose 1-diphosphate + Xanthine → Diphosphate + Xanthosine 5-phosphate | cytosol | 2.4.2.22, 2.4.2.8 | 904781.3.1957.peg | -
XPPTr: Xanthine phosphoribosyltransferase, reversible | Diphosphate + Xanthosine 5-phosphate ⇌ 5-Phospho-alpha-D-ribose 1-diphosphate + Xanthine | cytosol | 2.4.2.22, 2.4.2.8 | IS105_RS15015 or IS105_RS14140 | -

Genes: IS105_RS07560, IS105_RS07555, IS105_RS11235, IS105_RS14905, IS105_RS10690, IS105_RS06525, 904781.3.1957.peg, IS105_RS15015, IS105_RS14140